Reactions with no subsystem in Bacillus amyloliquefaciens DSM 7 = ATCC 23350 (part 1 of 2)
Subsystem of KBase model GCF_000196735.1, a genome-scale metabolic model of Bacillus amyloliquefaciens DSM 7 = ATCC 23350. It holds 294 reactions and 246 genes.

1. FACOAL160(ISO), EC 6.2.1.3
   ATP + CoA + fa6 => PPi + AMP + fa6coa  (cytosol)
   Genes: BAMF_RS26230 and BAMF_RS22355 and BAMF_RS30225 and BAMF_RS33915

2. isohexadecanoyl-1-acylglycerol-3-phosphate O-acyltransferase, EC 2.3.1.51
   fa6coa + 1-isohexadecanoyl-sn-glycerol 3-phosphate => CoA + H+ + 1,2-diisohexadecanoyl-sn-glycerol 3-phosphate  (cytosol)
   Genes: BAMF_RS25875

3. isohexadecanoyl-phosphatidate cytidylyltransferase, EC 2.7.7.41
   CTP + 1,2-diisohexadecanoyl-sn-glycerol 3-phosphate <=> PPi + H+ + CDP-1,2-diisohexadecanoylglycerol  (cytosol)
   Genes: BAMF_RS29270

4. isohexadecanoyl-CDPdiacylglycerol-serine O-phosphatidyltransferase, EC 2.7.8.8
   L-Serine + CDP-1,2-diisohexadecanoylglycerol => CMP + 2 H+ + Diisohexadecanoylphosphatidylserine  (cytosol)
   Genes: BAMF_RS21530

5. isohexadecanoyl-phosphatidylserine decarboxylase, EC 4.1.1.65
   2 H+ + Diisohexadecanoylphosphatidylserine <=> CO2 + Diisohexadecanoylphosphatidylethanolamine  (cytosol)
   Genes: BAMF_RS21540

6. isohexadecanoyl-CDPdiacylglycerol:sn-glycerol-3-phosphate 3-phosphatidyltransferase, EC 2.7.8.5
   Glycerol-3-phosphate + CDP-1,2-diisohexadecanoylglycerol <=> CMP + Diisohexadecanoylphosphatidylglycerophosphate  (cytosol)
   Genes: BAMF_RS29460

7. isohexadecanoyl-Diacylglycerol kinase, EC 2.7.1.107
   ATP + 1,2-Diisohexadecanoyl-sn-glycerol <=> ADP + 1,2-diisohexadecanoyl-sn-glycerol 3-phosphate  (cytosol)
   Genes: BAMF_RS32760

8. isohexadecanoyl-glycerol-3-phosphate O-acyltransferase, EC 2.3.1.15
   Glycerol-3-phosphate + fa6coa => CoA + 1-isohexadecanoyl-sn-glycerol 3-phosphate  (cytosol)
   Genes: BAMF_RS30140 and BAMF_RS28945

9. 14-methyl-pentadecanoyl-ACP:[acyl-carrier-protein] transferase, EC 2.3.1.0
   CoA + 2 H+ + 14-methyl-pentadecanoyl-ACP <=> fa6coa + ACP  (cytosol)
   Genes: BAMF_RS29540 and BAMF_RS28950 and BAMF_RS30230 and BAMF_RS29535 and BAMF_RS29545

10. [Acyl-carrier-protein] acetyltransferase
   CoA + Myristoyl-ACP <=> Myristoyl-CoA + ACP  (cytosol)
   Genes: BAMF_RS29540 and BAMF_RS28950 and BAMF_RS30230 and BAMF_RS29535 and BAMF_RS29545

11. myristoyl-glycerol-3-phosphate O-acyltransferase, EC 2.3.1.15
   Glycerol-3-phosphate + Myristoyl-CoA => CoA + 1-tetradecanoyl-sn-glycerol 3-phosphate  (cytosol)
   Genes: BAMF_RS30140 and BAMF_RS28945

12. myristoyl-1-acylglycerol-3-phosphate O-acyltransferase, EC 2.3.1.51
   H+ + Myristoyl-CoA + 1-tetradecanoyl-sn-glycerol 3-phosphate => CoA + 1,2-ditetradecanoyl-sn-glycerol 3-phosphate  (cytosol)
   Genes: BAMF_RS25875

13. stearyl-ACP:[acyl-carrier-protein] transferase, EC 2.3.1.3
   CoA + H+ + Octodecanoyl-ACP <=> strcoa + ACP  (cytosol)
   Genes: BAMF_RS29540 and BAMF_RS28950 and BAMF_RS30230 and BAMF_RS29535 and BAMF_RS29545

14. stearoyl-1-acylglycerol-3-phosphate O-acyltransferase, EC 2.3.1.51
   H+ + strcoa + 1-octadecanoyl-sn-glycerol 3-phosphate => CoA + 1,2-dioctadecanoyl-sn-glycerol 3-phosphate  (cytosol)
   Genes: BAMF_RS25875

15. 13-methyl-tetra-decanoyl-ACP:[acyl-carrier-protein] transferase, EC 2.3.1.0
   CoA + 2 H+ + 13-methyl-tetra-decanoyl-ACP <=> fa3coa + ACP  (cytosol)
   Genes: BAMF_RS29540 and BAMF_RS28950 and BAMF_RS30230 and BAMF_RS29535 and BAMF_RS29545

16. isopentadecanoyl-glycerol-3-phosphate O-acyltransferase, EC 2.3.1.15
   Glycerol-3-phosphate + fa3coa => CoA + 1-isopentadecanoyl-sn-glycerol 3-phosphate  (cytosol)
   Genes: BAMF_RS30140 and BAMF_RS28945

17. isopentadecanoyl-1-acylglycerol-3-phosphate O-acyltransferase, EC 2.3.1.51
   fa3coa + 1-isopentadecanoyl-sn-glycerol 3-phosphate => CoA + H+ + 1,2-diisopentadecanoyl-sn-glycerol 3-phosphate  (cytosol)
   Genes: BAMF_RS25875

18. isopentadecanoyl-Diacylglycerol kinase, EC 2.7.1.107
   ATP + 1,2-Diisopentadecanoyl-sn-glycerol <=> ADP + 1,2-diisopentadecanoyl-sn-glycerol 3-phosphate  (cytosol)
   Genes: BAMF_RS32760

19. isopentadecanoyl-phosphatidate cytidylyltransferase, EC 2.7.7.41
   CTP + 1,2-diisopentadecanoyl-sn-glycerol 3-phosphate <=> PPi + H+ + CDP-1,2-diisopentadecanoylglycerol  (cytosol)
   Genes: BAMF_RS29270

20. isopentadecanoyl-CDPdiacylglycerol:sn-glycerol-3-phosphate 3-phosphatidyltransferase, EC 2.7.8.5
   Glycerol-3-phosphate + CDP-1,2-diisopentadecanoylglycerol <=> CMP + Diisopentadecanoylphosphatidylglycerophosphate  (cytosol)
   Genes: BAMF_RS29460

21. isopentadecanoyl-CDPdiacylglycerol-serine O-phosphatidyltransferase, EC 2.7.8.8
   L-Serine + CDP-1,2-diisopentadecanoylglycerol => CMP + 2 H+ + Diisopentadecanoylphosphatidylserine  (cytosol)
   Genes: BAMF_RS21530

22. isopentadecanoyl-phosphatidylserine decarboxylase, EC 4.1.1.65
   2 H+ + Diisopentadecanoylphosphatidylserine <=> CO2 + Diisopentadecanoylphosphatidylethanolamine  (cytosol)
   Genes: BAMF_RS21540

23. 2-methylbutanoyl-CoA:[acyl-carrier-protein] transferase, EC 2.3.1.0
   2-Methylbutyryl-CoA + ACP <=> CoA + H+ + 2-methylbutyryl-ACP  (cytosol)
   Genes: BAMF_RS29540 and BAMF_RS28950 and BAMF_RS30230 and BAMF_RS29535 and BAMF_RS29545

24. 4-methyl-3-oxo-hexanoyl-ACP:malonyl-[acyl-carrier-protein] C-acyltransferase (decarboxylating), EC 2.3.1.0
   Malonyl-acyl-carrierprotein- + 2-methylbutyryl-ACP => CO2 + ACP + 4-methyl-3-oxo-hexanoyl-ACP  (cytosol)
   Genes: BAMF_RS26675 and BAMF_RS26670 and BAMF_RS26195 and BAMF_RS22945

25. 2-methylpropionyl-CoA:[acyl-carrier-protein] transferase, EC 2.3.1.0
   Isobutyryl-CoA + ACP <=> CoA + H+ + isobutyryl-ACP  (cytosol)
   Genes: BAMF_RS29540 and BAMF_RS28950 and BAMF_RS30230 and BAMF_RS29535 and BAMF_RS29545

26. 2-methylpropionyl-ACP:malonyl-[acyl-carrier-protein] C-acyltransferase (decarboxylating), EC 2.3.1.0
   Malonyl-acyl-carrierprotein- + isobutyryl-ACP => CO2 + ACP + 4-methyl-3-oxo-pentanoyl-ACP  (cytosol)
   Genes: BAMF_RS26675 and BAMF_RS26670 and BAMF_RS26195 and BAMF_RS22945

27. 14-methyl-hexa-decanoyl-ACP:[acyl-carrier-protein] transferase, EC 2.3.1.0
   CoA + 2 H+ + 14-methyl-hexa-decanoyl-ACP <=> fa12coa + ACP  (cytosol)
   Genes: BAMF_RS29540 and BAMF_RS28950 and BAMF_RS30230 and BAMF_RS29535 and BAMF_RS29545

28. anteisoheptadecanoyl-1-acylglycerol-3-phosphate O-acyltransferase, EC 2.3.1.51
   fa12coa + 1-anteisoheptadecanoyl-sn-glycerol 3-phosphate => CoA + H+ + 1,2-dianteisoheptadecanoyl-sn-glycerol 3-phosphate  (cytosol)
   Genes: BAMF_RS25875

29. anteisoheptadecanoyl-Diacylglycerol kinase, EC 2.7.1.107
   ATP + 1,2-Dianteisoheptadecanoyl-sn-glycerol <=> ADP + 1,2-dianteisoheptadecanoyl-sn-glycerol 3-phosphate  (cytosol)
   Genes: BAMF_RS32760

30. anteisoheptadecanoyl-phosphatidate cytidylyltransferase, EC 2.7.7.41
   CTP + 1,2-dianteisoheptadecanoyl-sn-glycerol 3-phosphate <=> PPi + H+ + CDP-1,2-dianteisoheptadecanoylglycerol  (cytosol)
   Genes: BAMF_RS29270

31. anteisoheptadecanoyl-CDPdiacylglycerol-serine O-phosphatidyltransferase, EC 2.7.8.8
   L-Serine + CDP-1,2-dianteisoheptadecanoylglycerol => CMP + 2 H+ + Dianteisoheptadecanoylphosphatidylserine  (cytosol)
   Genes: BAMF_RS21530

32. anteisoheptadecanoyl-phosphatidylserine decarboxylase, EC 4.1.1.65
   2 H+ + Dianteisoheptadecanoylphosphatidylserine <=> CO2 + Dianteisoheptadecanoylphosphatidylethanolamine  (cytosol)
   Genes: BAMF_RS21540

33. GramPositiveBiomass auto biomass
   41.2914 ATP + 0.00793966 NAD + 0.00793966 NADP + 0.00793966 CoA + 0.00793966 FAD + 0.00793966 Pyridoxal phosphate + 0.00793966 S-Adenosyl-L-methionine + 0.261005 L-Glutamate + 0.00793966 Heme + 0.00793966 Mn2+ + 0.409331 Glycine + 0.00793966 Zn2+ + 0.267561 L-Alanine + 0.0424026 GTP + 0.323695 L-Lysine + 0.148326 L-Aspartate + 0.00793966 GSH + 0.00793966 Sulfate + 0.193398 L-Arginine + 0.0261242 CTP + 0.261005 L-Glutamine + 0.216753 L-Serine + 0.00793966 TPP + 0.00793966 Cu2+ + 0.113498 L-Methionine + 0.0282247 UTP + 0.00793966 Ca2+ + 0.0544956 L-Tryptophan + 0.176189 L-Phenylalanine + 41.257 H+ + 0.11104 L-Tyrosine + 0.056954 L-Cysteine + 0.00793966 Tetrahydrofolate + 0.00793966 Cl- + 0.34746 L-Leucine + 0.0144853 dATP + 0.00793966 Putrescine + 0.0819482 L-Histidine + 0.161028 L-Proline + 0.148326 L-Asparagine + 0.00793966 Co2+ + 0.307716 L-Valine + 0.186842 L-Threonine + 0.00793966 Calomide + 0.00793966 10-Formyltetrahydrofolate + 0.00793966 K+ + 0.00793966 Riboflavin + 0.0123891 dGTP + 0.00793966 Mg + 0.00793966 Spermidine + 0.270429 L-Isoleucine + 0.00793966 5-Methyltetrahydrofolate + 0.0123891 dCTP + 0.0144853 TTP + 0.00793966 Siroheme + 0.00180606 Bactoprenyl diphosphate + 0.00793966 Fe2+ + 0.00793966 fe3 + 0.00180606 tcam + 0.00793966 ACP + 0.00793966 2-Demethylmenaquinone 8 + 0.00793966 Menaquinone 8 + 0.00858713 phosphatidylethanolamine dioctadecanoyl + 0.00858713 Phosphatidylglycerol dioctadecanoyl + 0.00793966 Ubiquinone-8 + 0.00180606 Peptidoglycan polymer (n subunits) + 0.00180606 glycerol teichoic acid (n=45), linked, unsubstituted + 0.00180606 glycerol teichoic acid (n=45), linked, D-ala substituted + 0.00180606 glycerol teichoic acid (n=45), linked, glucose substituted + 0.00858713 Diisoheptadecanoylphosphatidylethanolamine + 0.00858713 Dianteisoheptadecanoylphosphatidylethanolamine + 0.00858713 Diisoheptadecanoylphosphatidylglycerol + 0.00858713 Dianteisoheptadecanoylphosphatidylglycerol + 0.00180606 Stearoyllipoteichoic acid (n=24), linked, unsubstituted + 0.00180606 Isoheptadecanoyllipoteichoic acid (n=24), linked, unsubstituted + 0.00180606 Anteisoheptadecanoyllipoteichoic acid (n=24), linked, unsubstituted + 0.00180606 Stearoyllipoteichoic acid (n=24), linked, glucose substituted + 0.00180606 Isoheptadecanoyllipoteichoic acid (n=24), linked, glucose substituted + 0.00180606 Anteisoheptadecanoyllipoteichoic acid (n=24), linked, glucose substituted + 0.00180606 Stearoyllipoteichoic acid (n=24), linked, N-acetyl-D-glucosamine + 0.00180606 Isoheptadecanoyllipoteichoic acid (n=24), linked, N-acetyl-D-glucosamine + 0.00180606 Anteisoheptadecanoyllipoteichoic acid (n=24), linked, N-acetyl-D-glucosamine + 0.00180606 Stearoyllipoteichoic acid (n=24), linked, D-alanine substituted + 0.00180606 Isoheptadecanoyllipoteichoic acid (n=24), linked, D-alanine substituted + 0.00180606 Anteisoheptadecanoyllipoteichoic acid (n=24), linked, D-alanine substituted + 0.00858713 Stearoylcardiolipin (B. subtilis) + 0.00858713 Isoheptadecanoylcardiolipin (B. subtilis) + 0.00858713 Anteisoheptadecanoylcardiolipin (B. subtilis) + Protein biosynthesis + DNA replication + RNA transcription => 45.354 H2O + 41.257 ADP + 41.2491 Phosphate + 0.184895 PPi + 0.00793966 Dimethylbenzimidazole + 0.00793966 Cobinamide + Biomass + 0.00793966 apo-ACP + 0.00722423 Peptidoglycan polymer (n-1 subunits)  (cytosol)

34. Teichoic acid (glucose substituted) export, EC 3.6.3.40
   Prenol-45n teichoic acid-glucose substituted + Peptidoglycan polymer (n-1 subunits) <=> H+ + Undecaprenylphosphate + glycerol teichoic acid (n=45), linked, glucose substituted  (cytosol)
   Genes: BAMF_RS37880 and BAMF_RS37875

35. Teichoic acid (unsubstituted) export, EC 3.6.3.40
   Prenol-45n teichoic acid + Peptidoglycan polymer (n-1 subunits) <=> H+ + Undecaprenylphosphate + glycerol teichoic acid (n=45), linked, unsubstituted  (cytosol)
   Genes: BAMF_RS37880 and BAMF_RS37875

36. Teichoic acid (D-alanine substituted) export, EC 3.6.3.40
   Prenol-45n teichoic acid-alanine substituted + Peptidoglycan polymer (n-1 subunits) <=> H+ + Undecaprenylphosphate + glycerol teichoic acid (n=45), linked, D-ala substituted  (cytosol)
   Genes: BAMF_RS37880 and BAMF_RS37875

37. Peptidoglycan subunit synthesis
   Undecaprenyl-diphospho-N-acetylmuramoyl--N-acetylglucosamine-L-ala-D-glu-meso-2-6-diaminopimeloyl-D-ala-D-ala + Peptidoglycan polymer (n-1 subunits) <=> Bactoprenyl diphosphate + Peptidoglycan polymer (n subunits)  (cytosol)
   Genes: BAMF_RS31315 and BAMF_RS35550 and BAMF_RS26165 and BAMF_RS38705

38. anteisoheptadecanoyl-CDPdiacylglycerol:sn-glycerol-3-phosphate 3-phosphatidyltransferase, EC 2.7.8.5
   Glycerol-3-phosphate + CDP-1,2-dianteisoheptadecanoylglycerol <=> CMP + Dianteisoheptadecanoylphosphatidylglycerophosphate  (cytosol)
   Genes: BAMF_RS29460

39. anteisoheptadecanoyl-Phosphatidylglycerophosphate phosphohydrolase, EC 3.1.3.27
   H2O + Dianteisoheptadecanoylphosphatidylglycerophosphate => Phosphate + H+ + Dianteisoheptadecanoylphosphatidylglycerol  (cytosol)

40. anteisoheptadecanoyl-cardiolipin synthase
   2 Dianteisoheptadecanoylphosphatidylglycerol <=> Glycerol + Anteisoheptadecanoylcardiolipin (B. subtilis)  (cytosol)
   Genes: BAMF_RS38600 and BAMF_RS38320 and BAMF_RS38620 and BAMF_RS39925 and BAMF_RS30455 and BAMF_RS29895

41. stearoyl-cardiolipin synthase
   2 Phosphatidylglycerol dioctadecanoyl <=> Glycerol + Stearoylcardiolipin (B. subtilis)  (cytosol)
   Genes: BAMF_RS38600 and BAMF_RS38320 and BAMF_RS38620 and BAMF_RS39925 and BAMF_RS30455 and BAMF_RS29895

42. isoheptadecanoyl-cardiolipin synthase
   2 Diisoheptadecanoylphosphatidylglycerol <=> Glycerol + Isoheptadecanoylcardiolipin (B. subtilis)  (cytosol)
   Genes: BAMF_RS38600 and BAMF_RS38320 and BAMF_RS38620 and BAMF_RS39925 and BAMF_RS30455 and BAMF_RS29895

43. myristoyl-cardiolipin synthase
   2 Phosphatidylglycerol ditetradecanoyl <=> Glycerol + Myristoylcardiolipin (B. subtilis)  (cytosol)
   Genes: BAMF_RS38600 and BAMF_RS39925 and BAMF_RS38620 and BAMF_RS38320 and BAMF_RS30455 and BAMF_RS29895

44. isohexadecanoyl-cardiolipin synthase
   2 Diisohexadecanoylphosphatidylglycerol <=> Glycerol + Isohexadecanoylcardiolipin (B. subtilis)  (cytosol)
   Genes: BAMF_RS38600 and BAMF_RS38320 and BAMF_RS38620 and BAMF_RS39925 and BAMF_RS30455 and BAMF_RS29895

45. isopentadecanoyl-cardiolipin synthase
   2 Diisopentadecanoylphosphatidylglycerol <=> Glycerol + Isopentadecanoylcardiolipin (B. subtilis)  (cytosol)
   Genes: BAMF_RS38600 and BAMF_RS38320 and BAMF_RS38620 and BAMF_RS39925 and BAMF_RS30455 and BAMF_RS29895

46. palmitoyl-cardiolipin synthase
   2 Phosphatidylglycerol dihexadecanoyl <=> Glycerol + Palmitoylcardiolipin (B. subtilis)  (cytosol)
   Genes: BAMF_RS38600 and BAMF_RS39925 and BAMF_RS38320 and BAMF_RS38620 and BAMF_RS30455 and BAMF_RS29895

47. isotetradecanoyl-cardiolipin synthase
   2 Diisotetradecanoylphosphatidylglycerol <=> Glycerol + Isotetradecanoylcardiolipin (B. subtilis)  (cytosol)
   Genes: BAMF_RS38600 and BAMF_RS38320 and BAMF_RS38620 and BAMF_RS39925 and BAMF_RS30455 and BAMF_RS29895

48. anteisopentadecanoyl-cardiolipin synthase
   2 Dianteisopentadecanoylphosphatidylglycerol <=> Glycerol + Anteisopentadecanoylcardiolipin (B. subtilis)  (cytosol)
   Genes: BAMF_RS38600 and BAMF_RS38320 and BAMF_RS38620 and BAMF_RS39925 and BAMF_RS30455 and BAMF_RS29895

49. anteisoheptadecanoyl-glycerol-3-phosphate O-acyltransferase, EC 2.3.1.15
   Glycerol-3-phosphate + fa12coa => CoA + 1-anteisoheptadecanoyl-sn-glycerol 3-phosphate  (cytosol)
   Genes: BAMF_RS30140 and BAMF_RS28945

50. 12-methyl-tetra-decanoyl-ACP:[acyl-carrier-protein] transferase, EC 2.3.1.0
   CoA + 2 H+ + 12-methyl-tetra-decanoyl-ACP <=> fa4coa + ACP  (cytosol)
   Genes: BAMF_RS29540 and BAMF_RS28950 and BAMF_RS30230 and BAMF_RS29535 and BAMF_RS29545

51. anteisopentadecanoyl-glycerol-3-phosphate O-acyltransferase, EC 2.3.1.15
   Glycerol-3-phosphate + fa4coa => CoA + 1-anteisopentadecanoyl-sn-glycerol 3-phosphate  (cytosol)
   Genes: BAMF_RS30140 and BAMF_RS28945

52. anteisopentadecanoyl-1-acylglycerol-3-phosphate O-acyltransferase, EC 2.3.1.51
   fa4coa + 1-anteisopentadecanoyl-sn-glycerol 3-phosphate => CoA + H+ + 1,2-dianteisopentadecanoyl-sn-glycerol 3-phosphate  (cytosol)
   Genes: BAMF_RS25875

53. anteisopentadecanoyl-phosphatidate cytidylyltransferase, EC 2.7.7.41
   CTP + 1,2-dianteisopentadecanoyl-sn-glycerol 3-phosphate <=> PPi + H+ + CDP-1,2-dianteisopentadecanoylglycerol  (cytosol)
   Genes: BAMF_RS29270

54. anteisopentadecanoyl-CDPdiacylglycerol-serine O-phosphatidyltransferase, EC 2.7.8.8
   L-Serine + CDP-1,2-dianteisopentadecanoylglycerol => CMP + 2 H+ + Dianteisopentadecanoylphosphatidylserine  (cytosol)
   Genes: BAMF_RS21530

55. anteisopentadecanoyl-phosphatidylserine decarboxylase, EC 4.1.1.65
   2 H+ + Dianteisopentadecanoylphosphatidylserine <=> CO2 + Dianteisopentadecanoylphosphatidylethanolamine  (cytosol)
   Genes: BAMF_RS21540

56. anteisopentadecanoyl-CDPdiacylglycerol:sn-glycerol-3-phosphate 3-phosphatidyltransferase, EC 2.7.8.5
   Glycerol-3-phosphate + CDP-1,2-dianteisopentadecanoylglycerol <=> CMP + Dianteisopentadecanoylphosphatidylglycerophosphate  (cytosol)
   Genes: BAMF_RS29460

57. anteisopentadecanoyl-Diacylglycerol kinase, EC 2.7.1.107
   ATP + 1,2-Dianteisopentadecanoyl-sn-glycerol <=> ADP + 1,2-dianteisopentadecanoyl-sn-glycerol 3-phosphate  (cytosol)
   Genes: BAMF_RS32760

58. 12-methyl-tridecanoyl-ACP:[acyl-carrier-protein] transferase, EC 2.3.1.0
   CoA + 2 H+ + 12-methyl-tridecanoyl-ACP <=> fa1coa + ACP  (cytosol)
   Genes: BAMF_RS29540 and BAMF_RS28950 and BAMF_RS30230 and BAMF_RS29535 and BAMF_RS29545

59. isotetradecanoyl-1-acylglycerol-3-phosphate O-acyltransferase, EC 2.3.1.51
   fa1coa + 1-isotetradecanoyl-sn-glycerol 3-phosphate => CoA + H+ + 1,2-diisotetradecanoyl-sn-glycerol 3-phosphate  (cytosol)
   Genes: BAMF_RS25875

60. isotetradecanoyl-phosphatidate cytidylyltransferase, EC 2.7.7.41
   CTP + 1,2-diisotetradecanoyl-sn-glycerol 3-phosphate <=> PPi + H+ + CDP-1,2-diisotetradecanoylglycerol  (cytosol)
   Genes: BAMF_RS29270

61. isotetradecanoyl-CDPdiacylglycerol-serine O-phosphatidyltransferase, EC 2.7.8.8
   L-Serine + CDP-1,2-diisotetradecanoylglycerol => CMP + 2 H+ + Diisotetradecanoylphosphatidylserine  (cytosol)
   Genes: BAMF_RS21530

62. isotetradecanoyl-phosphatidylserine decarboxylase, EC 4.1.1.65
   2 H+ + Diisotetradecanoylphosphatidylserine <=> CO2 + Diisotetradecanoylphosphatidylethanolamine  (cytosol)
   Genes: BAMF_RS21540

63. isotetradecanoyl-CDPdiacylglycerol:sn-glycerol-3-phosphate 3-phosphatidyltransferase, EC 2.7.8.5
   Glycerol-3-phosphate + CDP-1,2-diisotetradecanoylglycerol <=> CMP + Diisotetradecanoylphosphatidylglycerophosphate  (cytosol)
   Genes: BAMF_RS29460

64. isotetradecanoyl-Diacylglycerol kinase, EC 2.7.1.107
   ATP + 1,2-Diisotetradecanoyl-sn-glycerol <=> ADP + 1,2-diisotetradecanoyl-sn-glycerol 3-phosphate  (cytosol)
   Genes: BAMF_RS32760

65. isotetradecanoyl-glycerol-3-phosphate O-acyltransferase, EC 2.3.1.15
   Glycerol-3-phosphate + fa1coa => CoA + 1-isotetradecanoyl-sn-glycerol 3-phosphate  (cytosol)
   Genes: BAMF_RS30140 and BAMF_RS28945

66. 15-methyl-hexa-decanoyl-ACP:[acyl-carrier-protein] transferase, EC 2.3.1.0
   CoA + 2 H+ + 15-methyl-hexa-decanoyl-ACP <=> fa11coa + ACP  (cytosol)
   Genes: BAMF_RS29540 and BAMF_RS28950 and BAMF_RS30230 and BAMF_RS29535 and BAMF_RS29545

67. isoheptadecanoyl-glycerol-3-phosphate O-acyltransferase, EC 2.3.1.15
   Glycerol-3-phosphate + fa11coa => CoA + 1-isoheptadecanoyl-sn-glycerol 3-phosphate  (cytosol)
   Genes: BAMF_RS30140 and BAMF_RS28945

68. isoheptadecanoyl-1-acylglycerol-3-phosphate O-acyltransferase, EC 2.3.1.51
   fa11coa + 1-isoheptadecanoyl-sn-glycerol 3-phosphate => CoA + H+ + 1,2-diisoheptadecanoyl-sn-glycerol 3-phosphate  (cytosol)
   Genes: BAMF_RS25875

69. isoheptadecanoyl-Diacylglycerol kinase, EC 2.7.1.107
   ATP + 1,2-Diisoheptadecanoyl-sn-glycerol <=> ADP + 1,2-diisoheptadecanoyl-sn-glycerol 3-phosphate  (cytosol)
   Genes: BAMF_RS32760

70. isoheptadecanoyl-phosphatidate cytidylyltransferase, EC 2.7.7.41
   CTP + 1,2-diisoheptadecanoyl-sn-glycerol 3-phosphate <=> PPi + H+ + CDP-1,2-diisoheptadecanoylglycerol  (cytosol)
   Genes: BAMF_RS29270

71. isoheptadecanoyl-CDPdiacylglycerol-serine O-phosphatidyltransferase, EC 2.7.8.8
   L-Serine + CDP-1,2-diisoheptadecanoylglycerol => CMP + 2 H+ + Diisoheptadecanoylphosphatidylserine  (cytosol)
   Genes: BAMF_RS21530

72. isoheptadecanoyl-phosphatidylserine decarboxylase, EC 4.1.1.65
   2 H+ + Diisoheptadecanoylphosphatidylserine <=> CO2 + Diisoheptadecanoylphosphatidylethanolamine  (cytosol)
   Genes: BAMF_RS21540

73. isoheptadecanoyl-CDPdiacylglycerol:sn-glycerol-3-phosphate 3-phosphatidyltransferase, EC 2.7.8.5
   Glycerol-3-phosphate + CDP-1,2-diisoheptadecanoylglycerol <=> CMP + Diisoheptadecanoylphosphatidylglycerophosphate  (cytosol)
   Genes: BAMF_RS29460

74. isoheptadecanoyl-Phosphatidylglycerophosphate phosphohydrolase, EC 3.1.3.27
   H2O + Diisoheptadecanoylphosphatidylglycerophosphate => Phosphate + H+ + Diisoheptadecanoylphosphatidylglycerol  (cytosol)

75. 3-methylbutanoyl-CoA:[acyl-carrier-protein] transferase, EC 2.3.1.0
   Isovaleryl-CoA + ACP <=> CoA + H+ + isovaleryl-ACP  (cytosol)
   Genes: BAMF_RS29540 and BAMF_RS28950 and BAMF_RS30230 and BAMF_RS29535 and BAMF_RS29545

76. 3-methylbutanoyl-ACP:malonyl-[acyl-carrier-protein] C-acyltransferase (decarboxylating), EC 2.3.1.0
   Malonyl-acyl-carrierprotein- + isovaleryl-ACP => CO2 + ACP + 5-methyl-3-oxo-hexanoyl-ACP  (cytosol)
   Genes: BAMF_RS26675 and BAMF_RS26670 and BAMF_RS26195 and BAMF_RS22945

77. 5-methyl-3-oxo-hexanoyl-ACP:NADP+ oxidoreductase, EC 1.1.1.0
   NADPH + H+ + 5-methyl-3-oxo-hexanoyl-ACP <=> NADP + 5-methyl-3-hydroxy-hexanoyl-ACP  (cytosol)
   Genes: BAMF_RS35890 and BAMF_RS38835 and BAMF_RS28955 and BAMF_RS38855 and BAMF_RS39040 and BAMF_RS34285 and BAMF_RS30435 and BAMF_RS33000

78. 5-methyl-3-hydroxy-hexanoyl-ACP hydro-lyase, EC 4.2.1.0
   5-methyl-3-hydroxy-hexanoyl-ACP => H2O + 5-methyl-trans-hex-2-enoyl-ACP  (cytosol)

79. 5-methyl-trans-hex-2-enoyl-ACP:NADP+ oxidoreductase (A-specific), EC 1.3.1.0
   NADPH + H+ + 5-methyl-trans-hex-2-enoyl-ACP => NADP + 5-methyl-hexanoyl-ACP  (cytosol)
   Genes: BAMF_RS24865

80. 5-methyl-hexanoyl-ACP:malonyl-[acyl-carrier-protein] C-acyltransferase (decarboxylating), EC 2.3.1.0
   Malonyl-acyl-carrierprotein- + 5-methyl-hexanoyl-ACP => CO2 + ACP + 7-methyl-3-oxo-octanoyl-ACP  (cytosol)
   Genes: BAMF_RS26675 and BAMF_RS26670 and BAMF_RS26195 and BAMF_RS22945

81. 7-methyl-3-oxo-octanoyl-ACP:NADP+ oxidoreductase, EC 1.1.1.0
   NADPH + H+ + 7-methyl-3-oxo-octanoyl-ACP <=> NADP + 7-methyl-3-hydroxy-octanoyl-ACP  (cytosol)
   Genes: BAMF_RS35890 and BAMF_RS38835 and BAMF_RS28955 and BAMF_RS38855 and BAMF_RS39040 and BAMF_RS34285 and BAMF_RS30435 and BAMF_RS33000

82. 7-methyl-3-hydroxy-octanoyl-ACP hydro-lyase, EC 4.2.1.0
   7-methyl-3-hydroxy-octanoyl-ACP => H2O + 7-methyl-trans-oct-2-enoyl-ACP  (cytosol)

83. 7-methyl-trans-oct-2-enoyl-ACP:NAD+ oxidoreductase (A-specific), EC 1.3.1.0
   NADH + H+ + 7-methyl-trans-oct-2-enoyl-ACP => NAD + 7-methyl-octanoyl-ACP  (cytosol)
   Genes: BAMF_RS26870

84. 7-methyl-octanoyl-ACP:malonyl-[acyl-carrier-protein] C-acyltransferase (decarboxylating), EC 2.3.1.0
   Malonyl-acyl-carrierprotein- + 7-methyl-octanoyl-ACP => CO2 + ACP + 9-methyl-3-oxo-decanoyl-ACP  (cytosol)
   Genes: BAMF_RS26675 and BAMF_RS26670 and BAMF_RS26195 and BAMF_RS22945

85. 9-methyl-3-oxo-decanoyl-ACP:NADP+ oxidoreductase, EC 1.1.1.0
   NADPH + H+ + 9-methyl-3-oxo-decanoyl-ACP <=> NADP + 9-methyl-3-hydroxy-decanoyl-ACP  (cytosol)
   Genes: BAMF_RS35890 and BAMF_RS38835 and BAMF_RS28955 and BAMF_RS38855 and BAMF_RS39040 and BAMF_RS34285 and BAMF_RS30435 and BAMF_RS33000

86. 9-methyl-3-hydroxy-decanoyl-ACP hydro-lyase, EC 4.2.1.0
   9-methyl-3-hydroxy-decanoyl-ACP => H2O + 9-methyl-trans-dec-2-enoyl-ACP  (cytosol)

87. 9-methyl-trans-dec-2-enoyl-ACP:NAD+ oxidoreductase (A-specific), EC 1.3.1.0
   NADH + H+ + 9-methyl-trans-dec-2-enoyl-ACP => NAD + 9-methyl-decanoyl-ACP  (cytosol)
   Genes: BAMF_RS26870

88. 9-methyl-decanoyl-ACP:malonyl-[acyl-carrier-protein] C-acyltransferase (decarboxylating), EC 2.3.1.0
   Malonyl-acyl-carrierprotein- + 9-methyl-decanoyl-ACP => CO2 + ACP + 11-methyl-3-oxo-dodecanoyl-ACP  (cytosol)
   Genes: BAMF_RS26675 and BAMF_RS26670 and BAMF_RS26195 and BAMF_RS22945

89. 11-methyl-3-oxo-dodecanoyl-ACP:NADP+ oxidoreductase, EC 1.1.1.0
   NADPH + H+ + 11-methyl-3-oxo-dodecanoyl-ACP <=> NADP + 11-methyl-3-hydroxy-dodecanoyl-ACP  (cytosol)
   Genes: BAMF_RS30435 and BAMF_RS35890 and BAMF_RS38835 and BAMF_RS28955 and BAMF_RS39040 and BAMF_RS38855 and BAMF_RS34285 and BAMF_RS33000

90. 11-methyl-3-hydroxy-dodecanoyl-ACP hydro-lyase, EC 4.2.1.0
   11-methyl-3-hydroxy-dodecanoyl-ACP => H2O + 11-methyl-trans-dodec-2-enoyl-ACP  (cytosol)

91. 11-methyl-trans-dodec-2-enoyl-ACP:NAD+ oxidoreductase (A-specific), EC 1.3.1.0
   NADH + H+ + 11-methyl-trans-dodec-2-enoyl-ACP => NAD + 11-methyl-dodecanoyl-ACP  (cytosol)
   Genes: BAMF_RS26870

92. 11-methyl-dodecanoyl-ACP:malonyl-[acyl-carrier-protein] C-acyltransferase (decarboxylating), EC 2.3.1.0
   Malonyl-acyl-carrierprotein- + 11-methyl-dodecanoyl-ACP => CO2 + ACP + 13-methyl-3-oxo-tetra-decanoyl-ACP  (cytosol)
   Genes: BAMF_RS26675 and BAMF_RS26670 and BAMF_RS26195 and BAMF_RS22945

93. 13-methyl-3-oxo-tetra-decanoyl-ACP:NADP+ oxidoreductase, EC 1.1.1.0
   NADPH + H+ + 13-methyl-3-oxo-tetra-decanoyl-ACP <=> NADP + 13-methyl-3-hydroxy-tetra-decanoyl-ACP  (cytosol)
   Genes: BAMF_RS35890 and BAMF_RS38835 and BAMF_RS28955 and BAMF_RS38855 and BAMF_RS39040 and BAMF_RS34285 and BAMF_RS30435 and BAMF_RS33000

94. 13-methyl-3-hydroxy-tetra-decanoyl-ACP hydro-lyase, EC 4.2.1.0
   13-methyl-3-hydroxy-tetra-decanoyl-ACP => H2O + 13-methyl-trans-tetra-dec-2-enoyl-ACP  (cytosol)

95. 13-methyl-trans-tetra-dec-2-enoyl-ACP:NAD+ oxidoreductase (A-specific), EC 1.3.1.0
   NADH + H+ + 13-methyl-trans-tetra-dec-2-enoyl-ACP => NAD + 13-methyl-tetra-decanoyl-ACP  (cytosol)
   Genes: BAMF_RS26870

96. 13-methyl-tetra-decanoyl-ACP:malonyl-[acyl-carrier-protein] C-acyltransferase (decarboxylating), EC 2.3.1.0
   Malonyl-acyl-carrierprotein- + 13-methyl-tetra-decanoyl-ACP => CO2 + ACP + 15-methyl-3-oxo-hexa-decanoyl-ACP  (cytosol)
   Genes: BAMF_RS26675 and BAMF_RS26670 and BAMF_RS26195 and BAMF_RS22945

97. 15-methyl-3-oxo-hexa-decanoyl-ACP:NADP+ oxidoreductase, EC 1.1.1.0
   NADPH + H+ + 15-methyl-3-oxo-hexa-decanoyl-ACP <=> NADP + 15-methyl-3-hydroxy-hexa-decanoyl-ACP  (cytosol)
   Genes: BAMF_RS35890 and BAMF_RS38835 and BAMF_RS28955 and BAMF_RS38855 and BAMF_RS39040 and BAMF_RS34285 and BAMF_RS30435 and BAMF_RS33000

98. 15-methyl-3-hydroxy-hexa-decanoyl-ACP hydro-lyase, EC 4.2.1.0
   15-methyl-3-hydroxy-hexa-decanoyl-ACP => H2O + 15-methyl-trans-hexa-dec-2-enoyl-ACP  (cytosol)

99. 15-methyl-trans-hexa-dec-2-enoyl-ACP:NADP+ oxidoreductase (A-specific), EC 1.3.1.0
   NADPH + H+ + 15-methyl-trans-hexa-dec-2-enoyl-ACP => NADP + 15-methyl-hexa-decanoyl-ACP  (cytosol)
   Genes: BAMF_RS24865

100. 15-methyl-trans-hexa-dec-2-enoyl-ACP:NAD+ oxidoreductase (A-specific), EC 1.3.1.0
   NADH + H+ + 15-methyl-trans-hexa-dec-2-enoyl-ACP => NAD + 15-methyl-hexa-decanoyl-ACP  (cytosol)
   Genes: BAMF_RS26870

101. 13-methyl-trans-tetra-dec-2-enoyl-ACP:NADP+ oxidoreductase (A-specific), EC 1.3.1.0
   NADPH + H+ + 13-methyl-trans-tetra-dec-2-enoyl-ACP => NADP + 13-methyl-tetra-decanoyl-ACP  (cytosol)
   Genes: BAMF_RS24865

102. 11-methyl-trans-dodec-2-enoyl-ACP:NADP+ oxidoreductase (A-specific), EC 1.3.1.0
   NADPH + H+ + 11-methyl-trans-dodec-2-enoyl-ACP => NADP + 11-methyl-dodecanoyl-ACP  (cytosol)
   Genes: BAMF_RS24865

103. 9-methyl-trans-dec-2-enoyl-ACP:NADP+ oxidoreductase (A-specific), EC 1.3.1.0
   NADPH + H+ + 9-methyl-trans-dec-2-enoyl-ACP => NADP + 9-methyl-decanoyl-ACP  (cytosol)
   Genes: BAMF_RS24865

104. 7-methyl-trans-oct-2-enoyl-ACP:NADP+ oxidoreductase (A-specific), EC 1.3.1.0
   NADPH + H+ + 7-methyl-trans-oct-2-enoyl-ACP => NADP + 7-methyl-octanoyl-ACP  (cytosol)
   Genes: BAMF_RS24865

105. 5-methyl-trans-hex-2-enoyl-ACP:NAD+ oxidoreductase (A-specific), EC 1.3.1.0
   NADH + H+ + 5-methyl-trans-hex-2-enoyl-ACP => NAD + 5-methyl-hexanoyl-ACP  (cytosol)
   Genes: BAMF_RS26870

106. 4-methyl-3-oxo-pentanoyl-ACP:NADP+ oxidoreductase, EC 1.1.1.0
   NADPH + H+ + 4-methyl-3-oxo-pentanoyl-ACP <=> NADP + 4-methyl-3-hydroxy-pentanoyl-ACP  (cytosol)
   Genes: BAMF_RS35890 and BAMF_RS38835 and BAMF_RS28955 and BAMF_RS38855 and BAMF_RS39040 and BAMF_RS34285 and BAMF_RS30435 and BAMF_RS33000

107. 4-methyl-3-oxo-hexanoyl-ACP:NADP+ oxidoreductase, EC 1.1.1.0
   NADPH + H+ + 4-methyl-3-oxo-hexanoyl-ACP <=> NADP + 4-methyl-3-hydroxy-hexanoyl-ACP  (cytosol)
   Genes: BAMF_RS35890 and BAMF_RS38835 and BAMF_RS28955 and BAMF_RS39040 and BAMF_RS38855 and BAMF_RS34285 and BAMF_RS30435 and BAMF_RS33000

108. 4-methyl-3-hydroxy-hexanoyl-ACP hydro-lyase, EC 4.2.1.0
   4-methyl-3-hydroxy-hexanoyl-ACP => H2O + 4-methyl-trans-hex-2-enoyl-ACP  (cytosol)

109. 4-methyl-trans-hex-2-enoyl-ACP:NADP+ oxidoreductase (A-specific), EC 1.3.1.0
   NADPH + H+ + 4-methyl-trans-hex-2-enoyl-ACP => NADP + 4-methyl-hexanoyl-ACP  (cytosol)
   Genes: BAMF_RS24865

110. 4-methyl-hexanoyl-ACP:malonyl-[acyl-carrier-protein] C-acyltransferase (decarboxylating), EC 2.3.1.0
   Malonyl-acyl-carrierprotein- + 4-methyl-hexanoyl-ACP => CO2 + ACP + 6-methyl-3-oxo-octanoyl-ACP  (cytosol)
   Genes: BAMF_RS26675 and BAMF_RS26670 and BAMF_RS26195 and BAMF_RS22945

111. 6-methyl-3-oxo-octanoyl-ACP:NADP+ oxidoreductase, EC 1.1.1.0
   NADPH + H+ + 6-methyl-3-oxo-octanoyl-ACP <=> NADP + 6-methyl-3-hydroxy-octanoyl-ACP  (cytosol)
   Genes: BAMF_RS35890 and BAMF_RS38835 and BAMF_RS28955 and BAMF_RS39040 and BAMF_RS38855 and BAMF_RS34285 and BAMF_RS30435 and BAMF_RS33000

112. 6-methyl-3-hydroxy-octanoyl-ACP hydro-lyase, EC 4.2.1.0
   6-methyl-3-hydroxy-octanoyl-ACP => H2O + 6-methyl-trans-oct-2-enoyl-ACP  (cytosol)

113. 6-methyl-trans-oct-2-enoyl-ACP:NAD+ oxidoreductase (A-specific), EC 1.3.1.0
   NADH + H+ + 6-methyl-trans-oct-2-enoyl-ACP => NAD + 6-methyl-octanoyl-ACP  (cytosol)
   Genes: BAMF_RS26870

114. 6-methyl-octanoyl-ACP:malonyl-[acyl-carrier-protein] C-acyltransferase (decarboxylating), EC 2.3.1.0
   Malonyl-acyl-carrierprotein- + 6-methyl-octanoyl-ACP => CO2 + ACP + 8-methyl-3-oxo-decanoyl-ACP  (cytosol)
   Genes: BAMF_RS26675 and BAMF_RS26670 and BAMF_RS26195 and BAMF_RS22945

115. 8-methyl-3-oxo-decanoyl-ACP:NADP+ oxidoreductase, EC 1.1.1.0
   NADPH + H+ + 8-methyl-3-oxo-decanoyl-ACP <=> NADP + 8-methyl-3-hydroxy-decanoyl-ACP  (cytosol)
   Genes: BAMF_RS35890 and BAMF_RS38835 and BAMF_RS28955 and BAMF_RS38855 and BAMF_RS39040 and BAMF_RS34285 and BAMF_RS30435 and BAMF_RS33000

116. 8-methyl-3-hydroxy-decanoyl-ACP hydro-lyase, EC 4.2.1.0
   8-methyl-3-hydroxy-decanoyl-ACP => H2O + 8-methyl-trans-dec-2-enoyl-ACP  (cytosol)

117. 8-methyl-trans-dec-2-enoyl-ACP:NAD+ oxidoreductase (A-specific), EC 1.3.1.0
   NADH + H+ + 8-methyl-trans-dec-2-enoyl-ACP => NAD + 8-methyl-decanoyl-ACP  (cytosol)
   Genes: BAMF_RS26870

118. 8-methyl-decanoyl-ACP:malonyl-[acyl-carrier-protein] C-acyltransferase (decarboxylating), EC 2.3.1.0
   Malonyl-acyl-carrierprotein- + 8-methyl-decanoyl-ACP => CO2 + ACP + 10-methyl-3-oxo-dodecanoyl-ACP  (cytosol)
   Genes: BAMF_RS26675 and BAMF_RS26670 and BAMF_RS26195 and BAMF_RS22945

119. 10-methyl-3-oxo-dodecanoyl-ACP:NADP+ oxidoreductase, EC 1.1.1.0
   NADPH + H+ + 10-methyl-3-oxo-dodecanoyl-ACP <=> NADP + 10-methyl-3-hydroxy-dodecanoyl-ACP  (cytosol)
   Genes: BAMF_RS35890 and BAMF_RS38835 and BAMF_RS28955 and BAMF_RS38855 and BAMF_RS39040 and BAMF_RS34285 and BAMF_RS30435 and BAMF_RS33000

120. 10-methyl-3-hydroxy-dodecanoyl-ACP hydro-lyase, EC 4.2.1.0
   10-methyl-3-hydroxy-dodecanoyl-ACP => H2O + 10-methyl-trans-dodec-2-enoyl-ACP  (cytosol)

121. 10-methyl-trans-dodec-2-enoyl-ACP:NADP+ oxidoreductase (A-specific), EC 1.3.1.0
   NADPH + H+ + 10-methyl-trans-dodec-2-enoyl-ACP => NADP + 10-methyl-dodecanoyl-ACP  (cytosol)
   Genes: BAMF_RS24865

122. 10-methyl-dodecanoyl-ACP:malonyl-[acyl-carrier-protein] C-acyltransferase (decarboxylating), EC 2.3.1.0
   Malonyl-acyl-carrierprotein- + 10-methyl-dodecanoyl-ACP => CO2 + ACP + 12-methyl-3-oxo-tetra-decanoyl-ACP  (cytosol)
   Genes: BAMF_RS26675 and BAMF_RS26670 and BAMF_RS26195 and BAMF_RS22945

123. 12-methyl-3-oxo-tetra-decanoyl-ACP:NADP+ oxidoreductase, EC 1.1.1.0
   NADPH + H+ + 12-methyl-3-oxo-tetra-decanoyl-ACP <=> NADP + 12-methyl-3-hydroxy-tetra-decanoyl-ACP  (cytosol)
   Genes: BAMF_RS35890 and BAMF_RS38835 and BAMF_RS28955 and BAMF_RS38855 and BAMF_RS39040 and BAMF_RS34285 and BAMF_RS30435 and BAMF_RS33000

124. 12-methyl-3-hydroxy-tetra-decanoyl-ACP hydro-lyase, EC 4.2.1.0
   12-methyl-3-hydroxy-tetra-decanoyl-ACP => H2O + 12-methyl-trans-tetra-dec-2-enoyl-ACP  (cytosol)

125. 12-methyl-trans-tetra-dec-2-enoyl-ACP:NAD+ oxidoreductase (A-specific), EC 1.3.1.0
   NADH + H+ + 12-methyl-trans-tetra-dec-2-enoyl-ACP => NAD + 12-methyl-tetra-decanoyl-ACP  (cytosol)
   Genes: BAMF_RS26870

126. 12-methyl-tetra-decanoyl-ACP:malonyl-[acyl-carrier-protein] C-acyltransferase (decarboxylating), EC 2.3.1.0
   Malonyl-acyl-carrierprotein- + 12-methyl-tetra-decanoyl-ACP => CO2 + ACP + 14-methyl-3-oxo-hexa-decanoyl-ACP  (cytosol)
   Genes: BAMF_RS26675 and BAMF_RS26670 and BAMF_RS26195 and BAMF_RS22945

127. 14-methyl-3-oxo-hexa-decanoyl-ACP:NADP+ oxidoreductase, EC 1.1.1.0
   NADPH + H+ + 14-methyl-3-oxo-hexa-decanoyl-ACP <=> NADP + 14-methyl-3-hydroxy-hexa-decanoyl-ACP  (cytosol)
   Genes: BAMF_RS35890 and BAMF_RS38835 and BAMF_RS28955 and BAMF_RS38855 and BAMF_RS39040 and BAMF_RS34285 and BAMF_RS30435 and BAMF_RS33000

128. 14-methyl-3-hydroxy-hexa-decanoyl-ACP hydro-lyase, EC 4.2.1.0
   14-methyl-3-hydroxy-hexa-decanoyl-ACP => H2O + 14-methyl-trans-hexa-dec-2-enoyl-ACP  (cytosol)

129. 14-methyl-trans-hexa-dec-2-enoyl-ACP:NADP+ oxidoreductase (A-specific), EC 1.3.1.0
   NADPH + H+ + 14-methyl-trans-hexa-dec-2-enoyl-ACP => NADP + 14-methyl-hexa-decanoyl-ACP  (cytosol)
   Genes: BAMF_RS24865

130. 14-methyl-trans-hexa-dec-2-enoyl-ACP:NAD+ oxidoreductase (A-specific), EC 1.3.1.0
   NADH + H+ + 14-methyl-trans-hexa-dec-2-enoyl-ACP => NAD + 14-methyl-hexa-decanoyl-ACP  (cytosol)
   Genes: BAMF_RS26870

131. 12-methyl-trans-tetra-dec-2-enoyl-ACP:NADP+ oxidoreductase (A-specific), EC 1.3.1.0
   NADPH + H+ + 12-methyl-trans-tetra-dec-2-enoyl-ACP => NADP + 12-methyl-tetra-decanoyl-ACP  (cytosol)
   Genes: BAMF_RS24865

132. 10-methyl-trans-dodec-2-enoyl-ACP:NAD+ oxidoreductase (A-specific), EC 1.3.1.0
   NADH + H+ + 10-methyl-trans-dodec-2-enoyl-ACP => NAD + 10-methyl-dodecanoyl-ACP  (cytosol)
   Genes: BAMF_RS26870

133. 8-methyl-trans-dec-2-enoyl-ACP:NADP+ oxidoreductase (A-specific), EC 1.3.1.0
   NADPH + H+ + 8-methyl-trans-dec-2-enoyl-ACP => NADP + 8-methyl-decanoyl-ACP  (cytosol)
   Genes: BAMF_RS24865

134. 6-methyl-trans-oct-2-enoyl-ACP:NADP+ oxidoreductase (A-specific), EC 1.3.1.0
   NADPH + H+ + 6-methyl-trans-oct-2-enoyl-ACP => NADP + 6-methyl-octanoyl-ACP  (cytosol)
   Genes: BAMF_RS24865

135. 4-methyl-trans-hex-2-enoyl-ACP:NAD+ oxidoreductase (A-specific), EC 1.3.1.0
   NADH + H+ + 4-methyl-trans-hex-2-enoyl-ACP => NAD + 4-methyl-hexanoyl-ACP  (cytosol)
   Genes: BAMF_RS26870

136. citrate hydroxymutase, EC 4.2.1.3
   Citrate <=> Isocitrate  (cytosol)
   Genes: BAMF_RS30105
   KEGG R01324

137. (S,S)-Butane-2,3-diol:NAD+ oxidoreductase
   NAD + (S,S)-2,3-Butanediol <=> NADH + H+ + (S)-Acetoin  (cytosol)
   Genes: BAMF_RS23600

138. DNA replication
   => DNA replication  (cytosol)
   Genes: BAMF_RS20225 and BAMF_RS29055 and BAMF_RS32885 and BAMF_RS36020 and BAMF_RS25265 and BAMF_RS20230 and BAMF_RS28970 and BAMF_RS32715 and BAMF_RS34245 and BAMF_RS34115 and BAMF_RS31745 and BAMF_RS20255 and BAMF_RS23800 and BAMF_RS28855 and BAMF_RS31550 and BAMF_RS38200 and BAMF_RS20350 and BAMF_RS40350 and BAMF_RS20435 and BAMF_RS31740 and BAMF_RS20250 and BAMF_RS30155 and BAMF_RS23805 and BAMF_RS30150

139. aminopeptidase, EC 3.4.13.18
   H2O + gly-asp-L <=> Glycine + L-Aspartate  (cytosol)
   Genes: (BAMF_RS24190 and BAMF_RS21050) or BAMF_RS35815 or BAMF_RS32370